One subsystem of Path2Models BMID000000140869, a genome-scale metabolic model of Mycobacterium marinum (strain ATCC BAA-535 / M): 4 reactions and 2 genes.
The model assigns no subsystems; reactions are grouped by the KEGG pathway of their KEGG reaction, so a group may be only a fragment of its pathway. Arrows are two-way because the pipeline did not curate directions.

reaction | equation | compartment | EC | gene rule | PMID
protein N6-(octanoyl)lysine:sulfur sulfurtransferase | 2 5'-deoxyadenosine + 2 L-methionine zwitterion + a [lipoyl-carrier protein] N6-lipoyl-L-lysine ⇌ 2 S-adenosyl-L-methionine + Protein N6-(octanoyl)lysine + 2 a sulfur acceptor | intracellular | 2.8.1.8 | MMAR_3286 | -
octanoyl-[acp]:protein N6-octanoyltransferase | apoprotein + octanoyl-[acyl-carrier protein] ⇌ Protein N6-(octanoyl)lysine + holo-[acyl-carrier protein] | intracellular | 2.3.1.181 | MMAR_3285 | -
lipoyl-[acp]:protein N6-lipoyltransferase | holo-[acyl-carrier protein] + a [lipoyl-carrier protein] N6-lipoyl-L-lysine ⇌ Lipoyl-[acp] + apoprotein | intracellular | 2.3.1.181 | MMAR_3285 | -
octanoyl-[acp]:sulfur sulfurtransferase | 2 5'-deoxyadenosine + 2 L-methionine zwitterion + Lipoyl-[acp] ⇌ 2 S-adenosyl-L-methionine + 2 a sulfur acceptor + octanoyl-[acyl-carrier protein] | intracellular | 2.8.1.8 | MMAR_3286 | -

Genes: MMAR_3286, MMAR_3285

Subsystem: Lipoic acid metabolism